De Novo Triacylglycerol Biosynthesis TG(i-24:0/a-17:0/a-17:0) (SMP0104490, PW105530)

Organism: Mus musculus
Category: Metabolite Pathway / Metabolic
Propagated by homology from SMP0042900

Description:
A triglyceride (TG, triacylglycerol, TAG, or triacylglyceride) is an ester derived from glycerol and three fatty acids. Triglycerides are the main constituents of body fat in humans and other animals, as well as vegetable fat. They are also present in the blood to enable the bidirectional transference of adipose fat and blood glucose from the liver, and are a major component of human skin oils (Wikipedia). De novo biosynthesis of triglycerides is also known as the phosphatidic acid pathway, and it is mainly associated with the liver and adipose tissue. All membrane-localized enzymes are coloured dark green in the image. First, dihydroxyacetone phosphate (or glycerone phosphate) from glycolysis is used by the cytosolic enzyme glycerol-3-phosphate dehydrogenase [NAD(+)] to synthesize sn-glycerol 3-phosphate. Second, the mitochondrial outer membrane enzyme glycerol-3-phosphate acyltransferase esterifies an acyl-group to the sn-1 position of sn-glycerol 3-phosphate to form 1-acyl-sn-glycerol 3-phosphate (lysophosphatidic acid or LPA). The next three steps are localized to the endoplasmic reticulum membrane. The enzyme 1-acyl-sn-glycerol-3-phosphate acyltransferase converts LPA into phosphatidic acid (1,2-diacyl-sn-glycerol 3-phosphate) by esterifying an acyl-group to the sn-2 position of the glycerol backbone. Next, magnesium-dependent phosphatidate phosphatase catalyzes the conversion of phosphatidic acid into diacylglycerol. Last, the enzyme diacylglycerol O-acyltransferase synthesizes triacylglycerol from diacylglycerol and a fatty acyl-CoA.

Proteins:
Diacylglycerol O-acyltransferase 1 (Dgat1, Q9Z2A7); Glycerol-3-phosphate acyltransferase 1, mitochondrial (Gpam, Q61586); Phosphatidate phosphatase LPIN1 (Lpin1, Q91ZP3); 1-acyl-sn-glycerol-3-phosphate acyltransferase beta (Agpat2, Q8K3K7); Glycerol-3-phosphate dehydrogenase [NAD(+)], cytoplasmic (Gpd1, P13707)

Metabolites:
Anteisoheptadecanoyl-CoA; Coenzyme A; DG(i-24:0/a-17:0/0:0); Dihydroxyacetone phosphate; Glycerol 3-phosphate; Hydrogen Ion; Isotetracosanoyl-CoA; LPA(i-24:0/0:0); NAD; NADH; PA(i-24:0/a-17:0); Phosphate; TG(i-24:0/a-17:0/a-17:0); Water

Reactions and transport:
1. NADH + Dihydroxyacetone phosphate + Hydrogen Ion => NAD + Glycerol 3-phosphate; catalyst: Glycerol-3-phosphate dehydrogenase [NAD(+)], cytoplasmic (Gpd1)
2. Isotetracosanoyl-CoA + Glycerol 3-phosphate => Coenzyme A + LPA(i-24:0/0:0); catalyst: Glycerol-3-phosphate acyltransferase 1, mitochondrial (Gpam)
3. Transport: LPA(i-24:0/0:0) [Mitochondrial Outer Membrane] => LPA(i-24:0/0:0) [Endoplasmic Reticulum Membrane]
4. Anteisoheptadecanoyl-CoA + LPA(i-24:0/0:0) => Coenzyme A + PA(i-24:0/a-17:0); catalyst: 1-acyl-sn-glycerol-3-phosphate acyltransferase beta (Agpat2)
5. Water + PA(i-24:0/a-17:0) => DG(i-24:0/a-17:0/0:0) + Phosphate; catalyst: Phosphatidate phosphatase LPIN1 (Lpin1)
6. Anteisoheptadecanoyl-CoA + DG(i-24:0/a-17:0/0:0) => Coenzyme A + TG(i-24:0/a-17:0/a-17:0); catalyst: Diacylglycerol O-acyltransferase 1 (Dgat1)

Linked pathways:
Glycolysis via Dihydroxyacetone phosphate

References:
PMID 8944226, PMID 3027100, PMID 3755721, PMID 3015943, PMID 11792863, PMID 11138012, PMID 16141072